One subsystem of Gut microbiome atlas model msp_1528, a genome-scale metabolic model of Olsenella sp. An188 (metagenomic species pangenome msp_1528): 8 reactions.
The model file names no subsystems; reactions are grouped by the subsystem or pathway that their identifiers have in BiGG, VMH, KEGG or MetaCyc, so a group may be only a fragment of its pathway.

reaction | equation | compartment | EC | gene rule | PMID
ATP:4-methyl-5-(2-hydroxyethyl)-thiazole 2-phosphotransferase | ATP + 4-Methyl-5--2-hydroxyethyl-thiazole => ADP + 4-Methyl-5--2-phosphoethyl-thiazole | cytosol | 2.7.1.50 | - | -
2-Methyl-4-amino-5-hydroxymethylpyrimidine-diphosphate:4-methyl-5- | H+ + 4-Methyl-5--2-phosphoethyl-thiazole + 4-Amino-2-methyl-5-diphosphomethylpyrimidine <=> PPi + Thiamine phosphate | cytosol | 2.5.1.3 | - | -
thiamin phosphatase, extracellular | H2O + Thiamine phosphate => Phosphate + H+ + Thiamin | cytosol | 3.1.3.-, 3.1.3.2 | - | -
ATP:thiamin pyrophosphotransferase | ATP + Thiamin => AMP + TPP | cytosol | 2.7.6.2 | - | -
Thiamin diphosphate phosphohydrolase | H2O + TPP => Phosphate + H+ + Thiamine phosphate | cytosol | 3.6.1.15 | - | -
ATP:thiamin pyrophosphotransferase | ATP + TPP <=> ADP + Thiamin triphosphate | cytosol | 2.7.4.15, 2.7.6.2 | - | -
ATP:4-amino-2-methyl-5-phosphomethylpyrimidine phosphotransferase | ATP + 4-Amino-5-phosphomethyl-2-methylpyrimidine <=> ADP + 4-Amino-2-methyl-5-diphosphomethylpyrimidine | cytosol | 2.7.4.7 | - | -
1-Deoxy-D-xylulose-5-phosphate pyruvate-lyase (carboxylating) | Pyruvate + H+ + Glyceraldehyde3-phosphate => CO2 + 1-deoxy-D-xylulose5-phosphate | cytosol | 2.2.1.7 | - | -

Subsystem: Thiamine metabolism